Carbohydrates and related molecules in Pseudomonas monteilii USDA ARS USMARC 56711
Subsystem of EMBL GEMs Pseudomonas monteilii USDA ARS USMARC 56711, a genome-scale metabolic model of Pseudomonas monteilii USDA ARS USMARC 56711. It holds 8 reactions and 5 genes.
The model file names no subsystems; reactions are grouped by the subsystem or pathway that their identifiers have in BiGG, VMH, KEGG or MetaCyc, so a group may be only a fragment of its pathway.

1. Aldehyde dehydrogenase  propanal  NAD (ALDD3)
   H2O + Nicotinamide adenine dinucleotide + Propanal → 2 H+ + Nicotinamide adenine dinucleotide - reduced + Propionate (n-C3:0)  (cytosol)
   Genes: WP_060393367.1

2. FORAMD, EC 3.5.1.49
   H2O + Formamide → Formate + Ammonium  (cytosol)
   Genes: WP_060393223.1

3. Galactarate dehydratase (GALCTD_1), EC 4.2.1.42
   D Galactarate → H2O + 5 Dehydro 4 deoxy D glucarate  (cytosol)
   Genes: WP_060393852.1

4. 5 dehydro 4 deoxyglucarate aldolase (GLCRAL_1), EC 4.1.2.20
   5 Dehydro 4 deoxy D glucarate → Pyruvate + 2 Hydroxy 3 oxopropanoate  (cytosol)

5. 2 hydroxy 3 oxopropionate reductase  NAD (HOXPRx), EC 1.1.1, 1.1.1.60
   (R)-Glycerate + Nicotinamide adenine dinucleotide ⇌ H+ + Nicotinamide adenine dinucleotide - reduced + 2 Hydroxy 3 oxopropanoate  (cytosol)

6. Glucarate dehydratase (GLCRD_1), EC 4.2.1.40
   D-Glucarate → H2O + 5 Dehydro 4 deoxy D glucarate  (cytosol)
   Genes: WP_060391956.1

7. Glyoxalate carboligase (GLXCBL), EC 4.1.1.47
   2 Glyoxylate + H+ → CO2 + 2 Hydroxy 3 oxopropanoate  (cytosol)
   Genes: WP_060393598.1

8. Inositol catabolic reactions  lumped (INSCR)
   ATP + 2-Inosose → ADP + Dihydroxyacetone phosphate + 2 H+ + Malonate semialdehyde  (cytosol)